A KEGG organism pathway
Organism: Methylorubrum sp. GM97 (Prokaryotes > Bacteria > Alphaproteobacteria > Methylorubrum)
Genes are placed on KEGG's reference pathway by orthology. The organism may not use every step.
Only part of this genome's gene assignments is listed here.

## Reaction sequence 1
(1) Acetyl-CoA + Oxaloacetate <=> Citrate. Citrate + CoA <=> Acetyl-CoA + H2O + Oxaloacetate (R00351, EC 2.3.3.1). Catalysed by citrate synthase: gltA (MSPGM_48030).
(2) Citrate => Isocitrate. Citrate <=> cis-Aconitate + H2O (R01325, EC 4.2.1.3). Catalysed by aconitate hydratase A / 2-methylisocitrate dehydratase: acnA (MSPGM_25870). Then: Isocitrate <=> cis-Aconitate + H2O (R01900, EC 4.2.1.3). Catalysed by aconitate hydratase A / 2-methylisocitrate dehydratase: acnA. Alternatively: Citrate <=> Isocitrate (R01324, EC 4.2.1.3). Catalysed by aconitate hydratase A / 2-methylisocitrate dehydratase: acnA.
(3) Isocitrate => 2-Oxoglutarate. Isocitrate + NADP+ <=> Oxalosuccinate + NADPH + H+ (R01899, EC 1.1.1.42). Catalysed by isocitrate dehydrogenase: icdA (MSPGM_31030). Then: Oxalosuccinate <=> 2-Oxoglutarate + CO2 (R00268, EC 1.1.1.42). Catalysed by isocitrate dehydrogenase: icdA. Alternatively: Isocitrate + NADP+ <=> 2-Oxoglutarate + CO2 + NADPH + H+ (R00267, EC 1.1.1.42). Catalysed by isocitrate dehydrogenase: icdA.
(4) 2-Oxoglutarate + Enzyme N6-(lipoyl)lysine => [Dihydrolipoyllysine-residue succinyltransferase] S-succinyldihydrolipoyllysine. 2-Oxoglutarate + Thiamin diphosphate <=> 3-Carboxy-1-hydroxypropyl-ThPP + CO2 (R00621, EC 1.2.4.2). Catalysed by 2-oxoglutarate dehydrogenase E1 component: sucA (MSPGM_15790). Then: 3-Carboxy-1-hydroxypropyl-ThPP + Enzyme N6-(lipoyl)lysine <=> [Dihydrolipoyllysine-residue succinyltransferase] S-succinyldihydrolipoyllysine + Thiamin diphosphate (R03316, EC 1.2.4.2). Catalysed by 2-oxoglutarate dehydrogenase E1 component: sucA. Alternatively: 2-Oxoglutarate + Enzyme N6-(lipoyl)lysine <=> [Dihydrolipoyllysine-residue succinyltransferase] S-succinyldihydrolipoyllysine + CO2 (R01700, EC 1.2.4.2). Catalysed by 2-oxoglutarate dehydrogenase E1 component: sucA.
(5) [Dihydrolipoyllysine-residue succinyltransferase] S-succinyldihydrolipoyllysine => Succinyl-CoA + Enzyme N6-(dihydrolipoyl)lysine. Succinyl-CoA + Enzyme N6-(dihydrolipoyl)lysine <=> CoA + [Dihydrolipoyllysine-residue succinyltransferase] S-succinyldihydrolipoyllysine (R02570, EC 2.3.1.61). Catalysed by 2-oxoglutarate dehydrogenase E2 component (dihydrolipoamide succinyltransferase): sucB (MSPGM_15800).
(6) Enzyme N6-(dihydrolipoyl)lysine => Enzyme N6-(lipoyl)lysine. Enzyme N6-(dihydrolipoyl)lysine + NAD+ <=> Enzyme N6-(lipoyl)lysine + NADH + H+ (R07618, EC 1.8.1.4). Catalysed by dihydrolipoyl dehydrogenase: lpdA (MSPGM_15810), MSPGM_40800.
(7) Succinyl-CoA <=> Succinate. ATP + Succinate + CoA <=> ADP + Orthophosphate + Succinyl-CoA (R00405, EC 6.2.1.5). Catalysed by succinyl-CoA synthetase alpha subunit: sucD (MSPGM_15780); succinyl-CoA synthetase beta subunit: sucC_1 (MSPGM_15770).
(8) Succinate <=> Fumarate. Quinone + Succinate <=> Hydroquinone + Fumarate (R02164, EC 1.3.5.1). Catalysed by succinate dehydrogenase flavoprotein subunit: sdhA (MSPGM_35810); succinate dehydrogenase iron-sulfur subunit: sdhB (MSPGM_35830); succinate dehydrogenase cytochrome b subunit: sdhC (MSPGM_35790).
(9) Fumarate <=> (S)-Malate. (S)-Malate <=> Fumarate + H2O (R01082, EC 4.2.1.2). Catalysed by fumarate hydratase, class II: fumC2 (MSPGM_13740), MSPGM_26150.
(10) (S)-Malate => Oxaloacetate. (S)-Malate + NAD+ <=> Oxaloacetate + NADH + H+ (R00342, EC 1.1.1.37). Catalysed by malate dehydrogenase: mdh (MSPGM_15760). Alternatively: (S)-Malate + Quinone <=> Oxaloacetate + Hydroquinone (R00361, EC 1.1.5.4). Catalysed by malate dehydrogenase (quinone): mqo (MSPGM_14380).

## Reaction sequence 2 (genes listed for only part of it)
(1) Glycerone phosphate <=> D-Glyceraldehyde 3-phosphate. D-Glyceraldehyde 3-phosphate <=> Glycerone phosphate (R01015, EC 5.3.1.1). Catalysed by triosephosphate isomerase (TIM): tpiA (MSPGM_47890).
(2) D-Glyceraldehyde 3-phosphate <=> 3-Phospho-D-glyceroyl phosphate. Reaction R01061 or R01063.
(3) 3-Phospho-D-glyceroyl phosphate <=> 3-Phospho-D-glycerate. ATP + 3-Phospho-D-glycerate <=> ADP + 3-Phospho-D-glyceroyl phosphate (R01512, EC 2.7.2.3). Catalysed by phosphoglycerate kinase: pgk (MSPGM_23500).
(4) 3-Phospho-D-glycerate <=> 2-Phospho-D-glycerate. 2-Phospho-D-glycerate <=> 3-Phospho-D-glycerate (R01518, EC 5.4.2.11). Catalysed by 2,3-bisphosphoglycerate-dependent phosphoglycerate mutase: gpmA_1 (MSPGM_12430), gpmA_2 (MSPGM_16440), gpmA_3 (MSPGM_24520).
(5) 2-Phospho-D-glycerate <=> Phosphoenolpyruvate. 2-Phospho-D-glycerate <=> Phosphoenolpyruvate + H2O (R00658, EC 4.2.1.11). Catalysed by enolase 1/2/3: eno (MSPGM_27400).
(6) Phosphoenolpyruvate => Pyruvate. ATP + Pyruvate <=> ADP + Phosphoenolpyruvate (R00200, EC 2.7.1.40). Catalysed by pyruvate kinase: pykA (MSPGM_26990).

## Reaction sequence 3
(1) beta-D-Glucose 6-phosphate => D-Glucono-1,5-lactone 6-phosphate. beta-D-Glucose 6-phosphate + NADP+ <=> D-Glucono-1,5-lactone 6-phosphate + NADPH + H+ (R02736, EC 1.1.1.363, 1.1.1.49). Catalysed by glucose-6-phosphate 1-dehydrogenase: zwf_1 (MSPGM_04360), zwf_2 (MSPGM_14450), zwf-2 (MSPGM_24690).
(2) D-Glucono-1,5-lactone 6-phosphate => 6-Phospho-D-gluconate. D-Glucono-1,5-lactone 6-phosphate + H2O <=> 6-Phospho-D-gluconate (R02035, EC 3.1.1.31). Catalysed by 6-phosphogluconolactonase: MSPGM_49520.
(3) 6-Phospho-D-gluconate => 2-Dehydro-3-deoxy-6-phospho-D-gluconate. 6-Phospho-D-gluconate <=> 2-Dehydro-3-deoxy-6-phospho-D-gluconate + H2O (R02036, EC 4.2.1.12). Catalysed by phosphogluconate dehydratase: edd (MSPGM_19870).
(4) 2-Dehydro-3-deoxy-6-phospho-D-gluconate <=> D-Glyceraldehyde 3-phosphate + Pyruvate (R05605, EC 4.1.2.14). Catalysed by 2-dehydro-3-deoxyphosphogluconate aldolase / (4S)-4-hydroxy-2-oxoglutarate aldolase: eda (MSPGM_19860).

## Reaction sequence 4
(1) Acetyl-CoA <=> Acetyl phosphate. Acetyl-CoA + Orthophosphate <=> CoA + Acetyl phosphate (R00230, EC 2.3.1.8). Catalysed by phosphate acetyltransferase: MSPGM_00730.
(2) Acetyl phosphate <=> Acetate. ATP + Acetate <=> ADP + Acetyl phosphate (R00315, EC 2.7.2.1). Catalysed by acetate kinase: ackA_1 (MSPGM_00740), ackA_2 (MSPGM_04540), MSPGM_09940.

## Reaction sequence 5
(1) (S)-Malate <=> Pyruvate + CO2. (S)-Malate + NADP+ <=> Pyruvate + CO2 + NADPH + H+ (R00216, EC 1.1.1.40). Catalysed by malate dehydrogenase (oxaloacetate-decarboxylating)(NADP+): dme (MSPGM_06710).
(2) Pyruvate => Phosphoenolpyruvate. ATP + Pyruvate + Orthophosphate <=> AMP + Phosphoenolpyruvate + Diphosphate (R00206, EC 2.7.9.1). Catalysed by pyruvate, orthophosphate dikinase: ppdK (MSPGM_28510).

## Reaction sequence 6 (genes listed for only part of it)
(1) beta-D-Glucose 6-phosphate => D-Glucono-1,5-lactone 6-phosphate. Reaction R02736 (zwf_1, zwf_2, zwf-2), as in step 1 of reaction sequence 3. Alternatively: beta-D-Glucose 6-phosphate + NAD+ <=> D-Glucono-1,5-lactone 6-phosphate + NADH + H+ (R10907, EC 1.1.1.363). Catalysed by glucose-6-phosphate 1-dehydrogenase: zwf_1, zwf_2, zwf-2.
(2) D-Glucono-1,5-lactone 6-phosphate => 6-Phospho-D-gluconate. Reaction R02035 (MSPGM_49520), as in step 2 of reaction sequence 3.
(3) 6-Phospho-D-gluconate => D-Ribulose 5-phosphate. Reaction R01528 or R10221.
(4) D-Ribulose 5-phosphate <=> D-Xylulose 5-phosphate (R01529, EC 5.1.3.1). Catalysed by ribulose-phosphate 3-epimerase: rpe (MSPGM_08380).
(5) From the product of step 3: D-Ribulose 5-phosphate <=> D-Ribose 5-phosphate. D-Ribose 5-phosphate <=> D-Ribulose 5-phosphate (R01056, EC 5.3.1.6). Catalysed by ribose 5-phosphate isomerase A: rpiA (MSPGM_22780).
(6) D-Ribose 5-phosphate + D-Xylulose 5-phosphate <=> Sedoheptulose 7-phosphate + D-Glyceraldehyde 3-phosphate. Reaction R01641.
(7) Sedoheptulose 7-phosphate + D-Glyceraldehyde 3-phosphate <=> D-Erythrose 4-phosphate + D-Fructose 6-phosphate. Reaction R08575.
(8) D-Erythrose 4-phosphate + D-Xylulose 5-phosphate <=> D-Fructose 6-phosphate + D-Glyceraldehyde 3-phosphate. Reaction R01067.
(9) D-Fructose 6-phosphate <=> alpha-D-Glucose 6-phosphate. Reaction R13199.
(10) alpha-D-Glucose 6-phosphate => beta-D-Glucose 6-phosphate. Reaction R02739.

## Reaction sequence 7 (genes listed for only part of it)
(1) Glycine + Lipoylprotein <=> [Protein]-S8-aminomethyldihydrolipoyllysine + CO2 (R03425, EC 1.4.4.2). Catalysed by glycine cleavage system P protein (glycine dehydrogenase): gcvP (MSPGM_06960).
(2) [Protein]-S8-aminomethyldihydrolipoyllysine + Tetrahydrofolate => Dihydrolipoylprotein + 5,10-Methylenetetrahydrofolate + Ammonia. Reaction R04125.
(3) Dihydrolipoylprotein => Lipoylprotein. Dihydrolipoylprotein + NAD+ <=> Lipoylprotein + NADH + H+ (R03815, EC 1.8.1.4). Catalysed by dihydrolipoyl dehydrogenase: lpdA, MSPGM_40800.
(4) From the substrate of step 2: Glycine + Tetrahydrofolate => Ammonia + 5,10-Methylenetetrahydrofolate. Glycine + Tetrahydrofolate + NAD+ <=> 5,10-Methylenetetrahydrofolate + Ammonia + CO2 + NADH + H+ (R01221, EC 1.4.1.27). Catalysed by glycine cleavage system P protein (glycine dehydrogenase): gcvP; dihydrolipoyl dehydrogenase: lpdA, MSPGM_40800; glycine cleavage system H protein: gcvH (MSPGM_06980).

## Reaction sequence 8 (genes listed for only part of it)
(1) 3-Phospho-D-glycerate => 3-Phosphonooxypyruvate. Reaction R01513.
(2) 3-Phosphonooxypyruvate => O-Phospho-L-serine. O-Phospho-L-serine + 2-Oxoglutarate <=> 3-Phosphonooxypyruvate + L-Glutamate (R04173, EC 2.6.1.52). Catalysed by phosphoserine aminotransferase: serC (MSPGM_05540).
(3) O-Phospho-L-serine => L-Serine. O-Phospho-L-serine + H2O <=> L-Serine + Orthophosphate (R00582, EC 3.1.3.3). Catalysed by phosphoserine phosphatase: serB (MSPGM_26060).

## Reaction sequence 9 (genes listed for only part of it)
(1) Phosphoenolpyruvate => Oxaloacetate. Orthophosphate + Oxaloacetate <=> H2O + Phosphoenolpyruvate + CO2 (R00345, EC 4.1.1.31). Catalysed by phosphoenolpyruvate carboxylase: MSPGM_18390.
(2) Oxaloacetate <=> L-Aspartate. Reaction R00355.
(3) L-Aspartate <=> Oxaloacetate. Reaction R00355.
(4) Oxaloacetate => Phosphoenolpyruvate. ATP + Oxaloacetate <=> ADP + Phosphoenolpyruvate + CO2 (R00341, EC 4.1.1.49). Catalysed by phosphoenolpyruvate carboxykinase (ATP): pckA (MSPGM_15720).

## Reaction sequence 10 (genes listed for only part of it)
(1) Propanoyl-CoA => (S)-Methylmalonyl-CoA. ATP + Propanoyl-CoA + HCO3- <=> ADP + Orthophosphate + (S)-Methylmalonyl-CoA (R01859, EC 6.4.1.3). Catalysed by propionyl-CoA carboxylase alpha subunit: pccA (MSPGM_29580); propionyl-CoA carboxylase beta subunit: MSPGM_02440.
(2) (S)-Methylmalonyl-CoA => (R)-Methylmalonyl-CoA. Reaction R02765.
(3) (R)-Methylmalonyl-CoA <=> Succinyl-CoA (R00833, EC 5.4.99.2). Catalysed by methylmalonyl-CoA mutase: mutA_1 (MSPGM_23710), mutA_2 (MSPGM_49180).

## Further reactions
Acetyl-CoA => Malonyl-CoA. ATP + Acetyl-CoA + HCO3- <=> ADP + Orthophosphate + Malonyl-CoA (R00742, EC 6.4.1.2). Catalysed by acetyl-CoA carboxylase carboxyl transferase subunit beta: accD (MSPGM_45610); acetyl-CoA carboxylase biotin carboxyl carrier protein: accB (MSPGM_09440).
3-Hydroxypropionyl-CoA => Propenoyl-CoA. 3-Hydroxypropionyl-CoA <=> Propenoyl-CoA + H2O (R03045, EC 4.2.1.17). Catalysed by 3-hydroxyacyl-CoA dehydrogenase / enoyl-CoA hydratase / 3-hydroxybutyryl-CoA epimerase: fadB_1 (MSPGM_32020).
Crotonoyl-CoA <=> (S)-3-Hydroxybutanoyl-CoA. (S)-3-Hydroxybutanoyl-CoA <=> Crotonoyl-CoA + H2O (R03026, EC 4.2.1.17). Catalysed by 3-hydroxyacyl-CoA dehydrogenase / enoyl-CoA hydratase / 3-hydroxybutyryl-CoA epimerase: fadB_1.
(S)-3-Hydroxybutanoyl-CoA <=> Acetoacetyl-CoA. (S)-3-Hydroxybutanoyl-CoA + NAD+ <=> Acetoacetyl-CoA + NADH + H+ (R01975, EC 1.1.1.35). Catalysed by 3-hydroxyacyl-CoA dehydrogenase / enoyl-CoA hydratase / 3-hydroxybutyryl-CoA epimerase: fadB_1.
Acetoacetyl-CoA <=> Acetyl-CoA. 2 Acetyl-CoA <=> CoA + Acetoacetyl-CoA (R00238, EC 2.3.1.9). Catalysed by acetyl-CoA C-acetyltransferase: MSPGM_32050.
(R)-3-Hydroxybutanoyl-CoA <=> Crotonoyl-CoA. (R)-3-Hydroxybutanoyl-CoA <=> Crotonoyl-CoA + H2O (R03027, EC 4.2.1.55). Catalysed by 3-hydroxybutyryl-CoA dehydratase: phaJ (MSPGM_34170).
Crotonoyl-CoA => (2S)-Ethylmalonyl-CoA. (2S)-Ethylmalonyl-CoA + NADP+ <=> Crotonoyl-CoA + CO2 + NADPH + H+ (R09291, EC 1.3.1.85). Catalysed by crotonyl-CoA carboxylase/reductase: ccr (MSPGM_02500).
D-Fructose 1,6-bisphosphate => D-Fructose 6-phosphate. D-Fructose 1,6-bisphosphate + H2O <=> D-Fructose 6-phosphate + Orthophosphate (R00762, EC 3.1.3.11). Catalysed by fructose-1,6-bisphosphatase I: fbp (MSPGM_08270).
alpha-D-Glucose => alpha-D-Glucose 6-phosphate. ATP + alpha-D-Glucose <=> ADP + alpha-D-Glucose 6-phosphate (R01786, EC 2.7.1.2). Catalysed by glucokinase: glk (MSPGM_45140).
(S)-Malate => L-Malyl-CoA. ATP + (S)-Malate + CoA <=> ADP + Orthophosphate + L-Malyl-CoA (R01256, EC 6.2.1.9). Catalysed by malate-CoA ligase subunit beta: sucC_2 (MSPGM_18370).
Formylmethanofuran => 5-Formyl-5,6,7,8-tetrahydromethanopterin. Formylmethanofuran + 5,6,7,8-Tetrahydromethanopterin <=> Methanofuran + 5-Formyl-5,6,7,8-tetrahydromethanopterin (R03390, EC 2.3.1.101). Catalysed by formylmethanofuran--tetrahydromethanopterin N-formyltransferase: ffsA (MSPGM_18630).
5-Formyl-5,6,7,8-tetrahydromethanopterin <=> 5,10-Methenyltetrahydromethanopterin. 5,10-Methenyltetrahydromethanopterin + H2O <=> 5-Formyl-5,6,7,8-tetrahydromethanopterin + H+ (R03464, EC 3.5.4.27). Catalysed by methenyltetrahydromethanopterin cyclohydrolase: mch (MSPGM_18690).
Formate + Tetrahydrofolate => 10-Formyltetrahydrofolate. Tetrahydrofolate + Formate + ATP <=> ADP + Orthophosphate + 10-Formyltetrahydrofolate (R00943, EC 6.3.4.3). Catalysed by formate--tetrahydrofolate ligase: fhs (MSPGM_04030).
10-Formyltetrahydrofolate => 5,10-Methenyltetrahydrofolate. 5,10-Methenyltetrahydrofolate + H2O <=> 10-Formyltetrahydrofolate + H+ (R01655, EC 3.5.4.9). Catalysed by methenyltetrahydrofolate cyclohydrolase: fchA (MSPGM_18360).
5,10-Methylenetetrahydrofolate => 5-Methyltetrahydrofolate. 5-Methyltetrahydrofolate + NAD+ <=> 5,10-Methylenetetrahydrofolate + NADH + H+ (R07168, EC 1.5.1.54). Catalysed by methylenetetrahydrofolate reductase (NADH): metF (MSPGM_15320).
O-Acetyl-L-serine + Hydrogen sulfide => L-Cysteine. O-Acetyl-L-serine + Hydrogen sulfide <=> L-Cysteine + Acetate (R00897, EC 2.5.1.47). Catalysed by cysteine synthase: cysK1 (MSPGM_08210), cysK (MSPGM_13150).
Methanol => Formaldehyde. Methanol + 2 Ferricytochrome cL <=> Formaldehyde + 2 Ferrocytochrome cL + 2 H+ (R01146, EC 1.1.2.7). Catalysed by methanol dehydrogenase (cytochrome c) subunit 1: moxF (MSPGM_41490); methanol dehydrogenase (cytochrome c) subunit 2: moxI (MSPGM_41460).
D-Ribose 5-phosphate <=> 5-Phospho-alpha-D-ribose 1-diphosphate. ATP + D-Ribose 5-phosphate <=> AMP + 5-Phospho-alpha-D-ribose 1-diphosphate (R01049, EC 2.7.6.1). Catalysed by ribose-phosphate pyrophosphokinase: prs (MSPGM_38630).
(Z)-But-2-ene-1,2,3-tricarboxylate <=> (2S,3R)-3-Hydroxybutane-1,2,3-tricarboxylate. (2S,3R)-3-Hydroxybutane-1,2,3-tricarboxylate <=> (Z)-But-2-ene-1,2,3-tricarboxylate + H2O (R04425, EC 4.2.1.99). Catalysed by aconitate hydratase A / 2-methylisocitrate dehydratase: acnA.
Pyruvate => Acetyl-CoA. Pyruvate + CoA + NAD+ <=> Acetyl-CoA + CO2 + NADH + H+ (R00209, EC 1.2.1.104). Catalysed by pyruvate dehydrogenase E1 component subunit alpha: pdhA (MSPGM_27420); pyruvate dehydrogenase E1 component subunit beta: pdhB3 (MSPGM_27430); dihydrolipoyl dehydrogenase: lpdA, MSPGM_40800; pyruvate dehydrogenase E2 component (dihydrolipoyllysine-residue acetyltransferase): MSPGM_27450.
2-Oxoglutarate => Succinyl-CoA. 2-Oxoglutarate + CoA + NAD+ <=> Succinyl-CoA + CO2 + NADH + H+ (R08549, EC 1.2.1.105). Catalysed by 2-oxoglutarate dehydrogenase E1 component: sucA; dihydrolipoyl dehydrogenase: lpdA, MSPGM_40800; 2-oxoglutarate dehydrogenase E2 component (dihydrolipoamide succinyltransferase): sucB.
L-Serine => Ammonia + Pyruvate. L-Serine <=> Pyruvate + Ammonia (R00220, EC 4.3.1.17, 4.3.1.19). Catalysed by L-serine dehydratase: sdaA (MSPGM_37280); threonine dehydratase: ilvA1 (MSPGM_29930).
Formate => CO2. Formate + NAD+ <=> H+ + CO2 + NADH (R00519, EC 1.17.1.9). Catalysed by formate dehydrogenase iron-sulfur subunit: MSPGM_03790, nuoF_2 (MSPGM_45200).
Formaldehyde => 5,10-Methylenetetrahydromethanopterin. 5,6,7,8-Tetrahydromethanopterin + Formaldehyde <=> 5,10-Methylenetetrahydromethanopterin + H2O (R08058, EC 4.2.1.147). Catalysed by 5,6,7,8-tetrahydromethanopterin hydro-lyase: MSPGM_18720.
Formamide => Formate + Ammonia. Formamide + H2O <=> Formate + Ammonia (R00524, EC 3.5.1.49). Catalysed by formamidase: amiF (MSPGM_17390).

This pathway is Carbon metabolism - Methylorubrum sp. GM97.
KEGG pathway metq01200
Class: Pathway map

Carbon metabolism is the most basic aspect of life. This map presents an overall view of central carbon metabolism, where the number of carbons is shown for each compound denoted by a circle, excluding a cofactor (CoA, CoM, THF, or THMPT) that is replaced by an asterisk. The map contains carbon utilization pathways of glycolysis (map00010), pentose phosphate pathway (map00030), and citrate cycle (map00020), and six known carbon fixation pathways (map00710 and map00720) as well as some pathways of methane metabolism (map00680). The six carbon fixation pathways are: (1) reductive pentose phosphate cycle (Calvin cycle) in plants and cyanobacteria that perform oxygenic photosynthesis, (2) reductive citrate cycle in photosynthetic green sulfur bacteria and some chemolithoautotrophs, (3) 3-hydroxypropionate bi-cycle in photosynthetic green nonsulfur bacteria, two variants of 4-hydroxybutyrate pathways in Crenarchaeota called (4) hydroxypropionate-hydroxybutyrate cycle and (5) dicarboxylate-hydroxybutyrate cycle, and (6) reductive acetyl-CoA pathway in methanogenic bacteria.

## Modules complete in this genome
Cysteine biosynthesis, serine => cysteine (M00021)
Formaldehyde assimilation, serine pathway (M00346)
Citrate cycle, first carbon oxidation, oxaloacetate => 2-oxoglutarate (M00010)
Citrate cycle, second carbon oxidation, 2-oxoglutarate => oxaloacetate (M00011)
Glycolysis, core module involving three-carbon compounds (M00002)
PRPP biosynthesis, ribose-5P => PRPP (M00005)
Pentose phosphate pathway, non-oxidative phase, fructose-6P => ribose-5P (M00007)
Entner-Doudoroff pathway, glucose-6P => glyceraldehyde-3P + pyruvate (M00008)
Citrate cycle (TCA cycle, Krebs cycle) (M00009)
Phosphate acetyltransferase-acetate kinase pathway, acetyl-CoA => acetate (M00579)
CAM (Crassulacean acid metabolism), dark (M00168)
Pyruvate oxidation, pyruvate => acetyl-CoA (M00307)
CAM (Crassulacean acid metabolism), light (M00169)
